Paracoccus_denitrificans (SergioBordel/ModelParacoccus): Valine, leucine and isoleucine degradation
Organism: Paracoccus denitrificans
22 reactions and 19 genes.
The model file names no subsystems; reactions are grouped by the subsystem or pathway that their identifiers have in BiGG, VMH, KEGG or MetaCyc, so a group may be only a fragment of its pathway.

1. (2S,3S)-3-hydroxy-2-methylbutanoyl-CoA:NAD+ oxidoreductase, EC 1.1.1.178, 1.1.1.35
   NAD + 2-methyl-3-hydroxy-butyryl-CoA <-> NADH + H+ + 2-Methylacetoacetyl-CoA  (cytosol_0)
   Genes: 6666666.653812.peg.203 or 6666666.653812.peg.203

2. acetyl CoA propanoyl CoA 2 C acetyltransferase, EC 2.3.1.16, 2.3.1.9
   Acetyl-CoA + Propionyl-CoA <-> CoA + 2-Methylacetoacetyl-CoA  (cytosol_0)
   Genes: 6666666.653812.peg.2992 or 6666666.653812.peg.5004 or 6666666.653812.peg.2992 or 6666666.653812.peg.5004

3. (2S,3S)-3-Hydroxy-2-methylbutanoyl-CoA hydro-liase, EC 4.2.1.17
   2-methyl-3-hydroxy-butyryl-CoA <-> H2O + Tiglyl-CoA  (cytosol_0)
   Genes: 6666666.653812.peg.203 or 6666666.653812.peg.203

4. (2S)-alpha-Leucine 2,3-aminomutase, EC 5.4.3.7
   L-Leucine <-> L-beta-Leucine  (cytosol_0)
   Genes: 6666666.653812.peg.2440

5. (S)-3-Hydroxyisobutyryl-CoA hydro-lyase, EC 4.2.1.17
   H2O + Methacrylyl-CoA <-> (S)-3-Hydroxyisobutyryl-CoA  (cytosol_0)
   Genes: 6666666.653812.peg.203 or 6666666.653812.peg.203

6. (S)-3-Hydroxyisobutyryl-CoA hydrolase, EC 3.1.2.4
   H2O + (S)-3-Hydroxyisobutyryl-CoA -> CoA + H+ + 3-Hydroxyisobutyrate  (cytosol_0)
   Genes: 6666666.653812.peg.4656 or 6666666.653812.peg.4656

7. L-Isoleucine:2-oxoglutarate aminotransferase, EC 2.6.1.42
   2-Oxoglutarate + L-Isoleucine <-> L-Glutamate + 3MOP  (cytosol_0)

8. L-Valine:2-oxoglutarate aminotransferase, EC 2.6.1.42, 2.6.1.6
   2-Oxoglutarate + L-Valine <-> L-Glutamate + 3-Methyl-2-oxobutanoate  (cytosol_0)
   Genes: 6666666.653812.peg.1500 or 6666666.653812.peg.2671

9. rxn07430, EC 1.2.4.4
   TPP + H+ + 3-Methyl-2-oxobutanoate -> CO2 + 2-Methyl-1-hydroxypropyl-TPP  (cytosol_0)
   Genes: (6666666.653812.peg.4941 or 6666666.653812.peg.1637) and (6666666.653812.peg.4942 or 6666666.653812.peg.1637)

10. rxn07431, EC 1.2.4.4
   Lipoamide + 2-Methyl-1-hydroxypropyl-TPP <-> TPP + S-(2-Methylpropionyl)-dihydrolipoamide  (cytosol_0)
   Genes: (6666666.653812.peg.1637 or 6666666.653812.peg.4942) and (6666666.653812.peg.1637 or 6666666.653812.peg.4941)

11. rxn07434, EC 1.2.4.4
   TPP + H+ + 3MOP <-> CO2 + 2-Methyl-1-hydroxybutyl-TPP  (cytosol_0)
   Genes: (6666666.653812.peg.1637 or 6666666.653812.peg.4942) and (6666666.653812.peg.4941 or 6666666.653812.peg.1637)

12. rxn07435, EC 1.2.4.4
   Lipoamide + 2-Methyl-1-hydroxybutyl-TPP <-> TPP + S-(2-Methylbutanoyl)-dihydrolipoamide-E  (cytosol_0)
   Genes: (6666666.653812.peg.4941 or 6666666.653812.peg.1637) and (6666666.653812.peg.4942 or 6666666.653812.peg.1637)

13. rxn07432, EC 1.2.4.4
   TPP + H+ + 4MOP -> CO2 + 3-Methyl-1-hydroxybutyl-TPP  (cytosol_0)
   Genes: (6666666.653812.peg.1637 or 6666666.653812.peg.4942) and (6666666.653812.peg.1637 or 6666666.653812.peg.4941)

14. S 2 methylbutanoyl CoA enzyme N6 dihydrolipoyllysine S 2 methylbutanoyltransferase, EC 2.3.1.168
   Dihydrolipoamide + 2-Methylbutyryl-CoA <-> CoA + S-(2-Methylbutanoyl)-dihydrolipoamide-E  (cytosol_0)
   Genes: 6666666.653812.peg.1636 or 6666666.653812.peg.4943

15. 2 methylpropanoyl CoA enzyme N6 dihydrolipoyllysine S 2 methylpropanoyltransferase, EC 2.3.1.168
   Dihydrolipoamide + Isobutyryl-CoA <-> CoA + S-(2-Methylpropionyl)-dihydrolipoamide  (cytosol_0)
   Genes: 6666666.653812.peg.1636 or 6666666.653812.peg.4943

16. 3-Methylbutanoyl-CoA:(acceptor) 2,3-oxidoreductase, EC 1.3.8.4, 1.3.99.10, 1.3.99.3
   FADH2 + Dimethylacryloyl-CoA -> FAD + H+ + Isovaleryl-CoA  (cytosol_0)

17. 3 methylbutanoyl CoA enzyme N6 dihydrolipoyllysine S 3 methylbutanoyltransferase, EC 2.3.1.168
   Dihydrolipoamide + Isovaleryl-CoA <-> CoA + S-(3-Methylbutanoyl)-dihydrolipoamide-E  (cytosol_0)
   Genes: 6666666.653812.peg.4943 or 6666666.653812.peg.1636

18. Propanoyl-CoA:carbon-dioxide ligase (ADP-forming), EC 6.4.1.3
   ATP + Propionyl-CoA + H2CO3 -> ADP + Phosphate + H+ + D-methylmalonyl-CoA  (cytosol_0)
   Genes: 6666666.653812.peg.3801 or 6666666.653812.peg.3807

19. Methylmalonyl CoA epimerase, EC 5.1.99.1
   L-methylmalonyl-CoA <-> D-methylmalonyl-CoA  (cytosol_0)
   Genes: 6666666.653812.peg.2232 or 6666666.653812.peg.696

20. S 3 Hydroxy 3 methylglutaryl CoA hydro lyase trans 3 methylglutaconyl CoA forming, EC 4.2.1.18
   HMG-CoA <-> H2O + 3-Methylglutaconyl-CoA  (cytosol_0)
   Genes: 6666666.653812.peg.3755 or 6666666.653812.peg.3755

21. 3-Methylcrotonoyl-CoA:carbon-dioxide ligase (ADP-forming), EC 6.4.1.4
   ATP + H2CO3 + Dimethylacryloyl-CoA <-> ADP + Phosphate + H+ + 3-Methylglutaconyl-CoA  (cytosol_0)
   Genes: 6666666.653812.peg.3752

22. Methylmalonyl CoA CoA carbonylmutase, EC 5.4.99.2
   L-methylmalonyl-CoA <-> Succinyl-CoA  (cytosol_0)
   Genes: 6666666.653812.peg.3797